Propanoate metabolism in Gardnerella vaginalis
Subsystem of 2702.509 (emmamglass/bacterialvaginosis_interactions), a genome-scale metabolic model of Gardnerella vaginalis. It holds 4 reactions and 4 genes.
The model file names no subsystems; reactions are grouped by the subsystem or pathway that their identifiers have in BiGG, VMH, KEGG or MetaCyc, so a group may be only a fragment of its pathway.
Identifiers like gva:HMPREF0424_0623 are KEGG genes, often of other species, which seem to stand in for this genome's matching genes.

1. ATP:propanoate phosphotransferase, EC 2.7.2.1, 2.7.2.15
   Propionate + ATP <=> ADP + Propionyl phosphate  (cytosol)
   Genes: gva:HMPREF0424_0623

2. PTAALT-RXN, EC 2.3.1.-, 2.3.1.222, 2.3.1.8
   Propionyl-CoA + Phosphate <=> Propionyl phosphate + CoA  (cytosol)
   Genes: gva:HMPREF0424_0624

3. 2-Hydroxybutyrate:NAD+ oxidoreductase, EC 1.1.1.27
   2-Hydroxybutyrate + NAD <=> 2-Oxobutyrate + NADH + H+  (cytosol)
   Genes: gva:HMPREF0424_0663

4. 2-Oxobutanoate formate lyase, EC 2.3.1.-, 2.3.1.54
   CoA + 2-Oxobutyrate <=> Formate + Propionyl-CoA  (cytosol)
   Genes: gva:HMPREF0424_0886

Genes: gva:HMPREF0424_0624, gva:HMPREF0424_0623, gva:HMPREF0424_0663, gva:HMPREF0424_0886